Pathway: Biosynthesis of cofactors - Streptomyces mobaraensis (part 2 of 2)
KEGG pathway smob01240
Organism: Streptomyces mobaraensis (Prokaryotes > Bacteria > Actinomycetota > Streptomyces)
The steps and any description are KEGG's general ones. This genome's genes are matched to them by orthology.
Only part of this genome's gene assignments is listed here.

## De novo pyrimidine biosynthesis, glutamine (+ PRPP) => UMP (module M00051, partly present)
Step 2: Carbamoyl phosphate => N-Carbamoyl-L-aspartate. Carbamoyl phosphate + L-Aspartate <=> Orthophosphate + N-Carbamoyl-L-aspartate (R01397, EC 2.1.3.2). Catalysed by aspartate carbamoyltransferase catalytic subunit: J7W19_04935.
Step 3: N-Carbamoyl-L-aspartate => (S)-Dihydroorotate. (S)-Dihydroorotate + H2O <=> N-Carbamoyl-L-aspartate (R01993, EC 3.5.2.3). Catalysed by dihydroorotase: J7W19_04930.
Step 4: (S)-Dihydroorotate => Orotate. (S)-Dihydroorotate + Quinone <=> Orotate + Hydroquinone (R01868, EC 1.3.5.2). Catalysed by dihydroorotate dehydrogenase: J7W19_04910.
Step 5: Orotate + 5-Phospho-alpha-D-ribose 1-diphosphate => Orotidine 5'-phosphate. Orotidine 5'-phosphate + Diphosphate <=> Orotate + 5-Phospho-alpha-D-ribose 1-diphosphate (R01870, EC 2.4.2.10). Catalysed by orotate phosphoribosyltransferase: J7W19_15235.
Step 6: Orotidine 5'-phosphate => UMP. Orotidine 5'-phosphate <=> UMP + CO2 (R00965, EC 4.1.1.23). Catalysed by orotidine-5'-phosphate decarboxylase: pyrF (J7W19_04905).

## Pimeloyl-ACP biosynthesis, BioC-BioH pathway, malonyl-ACP => pimeloyl-ACP (module M00572, partly present)
Step 1: Malonyl-[acyl-carrier protein] => Malonyl-[acp] methyl ester. Reaction R09543.
Step 2: Malonyl-[acp] methyl ester => 3-Ketoglutaryl-[acp] methyl ester. Malonyl-[acp] methyl ester + Malonyl-[acyl-carrier protein] <=> 3-Ketoglutaryl-[acp] methyl ester + CO2 + Acyl-carrier protein (R10115, EC 2.3.1.179). Catalysed by 3-oxoacyl-[acyl-carrier-protein] synthase II: J7W19_02375, J7W19_02380, J7W19_05565, fabF (J7W19_09865), J7W19_25935, J7W19_28575.
Step 3: 3-Ketoglutaryl-[acp] methyl ester => 3-Hydroxyglutaryl-[acp] methyl ester. 3-Ketoglutaryl-[acp] methyl ester + NADPH + H+ <=> 3-Hydroxyglutaryl-[acp] methyl ester + NADP+ (R10116, EC 1.1.1.100). Catalysed by 3-oxoacyl-[acyl-carrier protein] reductase: fabG (J7W19_02400), fabG (J7W19_04035), J7W19_06310, fabG (J7W19_06965), J7W19_07045, J7W19_21260, J7W19_25910, J7W19_30880.
Step 4: 3-Hydroxyglutaryl-[acp] methyl ester => Enoylglutaryl-[acp] methyl ester. 3-Hydroxyglutaryl-[acp] methyl ester <=> Enoylglutaryl-[acp] methyl ester + H2O (R10117, EC 4.2.1.59). Catalysed by 3-hydroxyacyl-[acyl-carrier-protein] dehydratase: fabZ (J7W19_25920).
Step 5: Enoylglutaryl-[acp] methyl ester => Glutaryl-[acp] methyl ester. Reaction R10118.
Step 6: Glutaryl-[acp] methyl ester => 3-Ketopimeloyl-[acp] methyl ester. Glutaryl-[acp] methyl ester + Malonyl-[acyl-carrier protein] <=> 3-Ketopimeloyl-[acp] methyl ester + CO2 + Acyl-carrier protein (R10119, EC 2.3.1.179). Catalysed by 3-oxoacyl-[acyl-carrier-protein] synthase II: J7W19_02375, J7W19_02380, J7W19_05565, fabF, J7W19_25935, J7W19_28575.
Step 7: 3-Ketopimeloyl-[acp] methyl ester => 3-Hydroxypimeloyl-[acp] methyl ester. 3-Ketopimeloyl-[acp] methyl ester + NADPH + H+ <=> 3-Hydroxypimeloyl-[acp] methyl ester + NADP+ (R10120, EC 1.1.1.100). Catalysed by 3-oxoacyl-[acyl-carrier protein] reductase: fabG, J7W19_06310, J7W19_07045, J7W19_21260, J7W19_25910, J7W19_30880.
Step 8: 3-Hydroxypimeloyl-[acp] methyl ester => Enoylpimeloyl-[acp] methyl ester. 3-Hydroxypimeloyl-[acp] methyl ester <=> Enoylpimeloyl-[acp] methyl ester + H2O (R10121, EC 4.2.1.59). Catalysed by 3-hydroxyacyl-[acyl-carrier-protein] dehydratase: fabZ.
Step 9: Enoylpimeloyl-[acp] methyl ester => Pimeloyl-[acyl-carrier protein] methyl ester. Reaction R10122.
Step 10: Pimeloyl-[acyl-carrier protein] methyl ester => Pimeloyl-[acyl-carrier protein]. Reaction R09725.

## NAD biosynthesis, tryptophan => quinolinate => NAD (module M00912, partly present)
Step 1: L-Tryptophan => L-Formylkynurenine. L-Tryptophan + Oxygen <=> L-Formylkynurenine (R00678, EC 1.13.11.11). Catalysed by tryptophan 2,3-dioxygenase: J7W19_15215.
Step 2: L-Formylkynurenine => L-Kynurenine. Reaction R01959.
Step 3: L-Kynurenine => 3-Hydroxy-L-kynurenine. Reaction R01960.
Step 4: 3-Hydroxy-L-kynurenine => 3-Hydroxyanthranilate. 3-Hydroxy-L-kynurenine + H2O <=> 3-Hydroxyanthranilate + L-Alanine (R02668, EC 3.7.1.3). Catalysed by kynureninase: kynU (J7W19_15210).
Step 5: 3-Hydroxyanthranilate => 2-Amino-3-carboxymuconate semialdehyde. Reaction R02665.
Step 6: 2-Amino-3-carboxymuconate semialdehyde => Quinolinate. Quinolinate + H2O <=> 2-Amino-3-carboxymuconate semialdehyde (R04293). Non-enzymatic.
Step 7: Quinolinate => Nicotinate D-ribonucleotide. Reaction R03348 (J7W19_18110), as in step 3 of module M00115.
Step 8: Nicotinate D-ribonucleotide => Deamino-NAD+. Reaction R03005 (nadD), as in step 4 of module M00115.
Step 9: Deamino-NAD+ => NAD+. Reaction R00189 (nadE), as in step 5 of module M00115. Alternatively: Reaction R00257 (J7W19_08965), as in step 5 of module M00115.

## Thiamine biosynthesis, prokaryotes, AIR (+ DXP/glycine) => TMP/TPP (module M00895, partly present)
Step 1: Sulfur-carrier protein => Adenylyl-[sulfur-carrier protein]. Reaction R07459.
Step 2: Adenylyl-[sulfur-carrier protein] => Thiocarboxy-[sulfur-carrier protein]. Reaction R07461.
Step 3: New starting compound: Glycine => Iminoglycine. Glycine + Oxygen <=> Iminoglycine + Hydrogen peroxide (R07463, EC 1.4.3.19). Catalysed by glycine oxidase: thiO (J7W19_08300).
Step 4: 1-Deoxy-D-xylulose 5-phosphate + Iminoglycine + Thiocarboxy-[sulfur-carrier protein] => 2-[(2R,5Z)-2-Carboxy-4-methylthiazol-5(2H)-ylidene]ethyl phosphate. 1-Deoxy-D-xylulose 5-phosphate + Iminoglycine + Thiocarboxy-[sulfur-carrier protein] <=> 2-[(2R,5Z)-2-Carboxy-4-methylthiazol-5(2H)-ylidene]ethyl phosphate + Sulfur-carrier protein + 2 H2O (R10247, EC 2.8.1.10). Catalysed by thiazole synthase: J7W19_08310.
Step 5: 2-[(2R,5Z)-2-Carboxy-4-methylthiazol-5(2H)-ylidene]ethyl phosphate => 2-(2-Carboxy-4-methylthiazol-5-yl)ethyl phosphate. Reaction R09977.
Step 6: New starting compound: Aminoimidazole ribotide => 4-Amino-2-methyl-5-(phosphooxymethyl)pyrimidine. Aminoimidazole ribotide + S-Adenosyl-L-methionine <=> 4-Amino-2-methyl-5-(phosphooxymethyl)pyrimidine + 5'-Deoxyadenosine + L-Methionine + Formate + CO (R03472, EC 4.1.99.17). Catalysed by phosphomethylpyrimidine synthase: thiC (J7W19_16435).
Step 7: 4-Amino-2-methyl-5-(phosphooxymethyl)pyrimidine => 4-Amino-5-hydroxymethyl-2-methylpyrimidine diphosphate. ATP + 4-Amino-2-methyl-5-(phosphooxymethyl)pyrimidine <=> ADP + 4-Amino-5-hydroxymethyl-2-methylpyrimidine diphosphate (R04509, EC 2.7.4.7). Catalysed by hydroxymethylpyrimidine/phosphomethylpyrimidine kinase: thiD (J7W19_23375).
Step 8: 4-Amino-5-hydroxymethyl-2-methylpyrimidine diphosphate + 2-(2-Carboxy-4-methylthiazol-5-yl)ethyl phosphate => Thiamin monophosphate. 4-Amino-5-hydroxymethyl-2-methylpyrimidine diphosphate + 2-(2-Carboxy-4-methylthiazol-5-yl)ethyl phosphate <=> Thiamin monophosphate + Diphosphate + CO2 (R10712, EC 2.5.1.3). Catalysed by thiamine-phosphate pyrophosphorylase: J7W19_08285.
Step 9: Thiamin monophosphate => Thiamin diphosphate. ATP + Thiamin monophosphate <=> ADP + Thiamin diphosphate (R00617, EC 2.7.4.16). Catalysed by thiamine-monophosphate kinase: J7W19_23370.

## Ubiquinone biosynthesis, prokaryotes, chorismate (+ polyprenyl-PP) => ubiquinol (module M00117, partly present)
Step 1: Chorismate <=> 4-Hydroxybenzoate. Reaction R01302.
Step 2: 4-Hydroxybenzoate + all-trans-Polyprenyl diphosphate => 4-Hydroxy-3-polyprenylbenzoate. all-trans-Polyprenyl diphosphate + 4-Hydroxybenzoate <=> 4-Hydroxy-3-polyprenylbenzoate + Diphosphate (R05000, EC 2.5.1.39). Catalysed by 4-hydroxybenzoate polyprenyltransferase: J7W19_14565.
Step 3: 4-Hydroxy-3-polyprenylbenzoate => 2-Polyprenylphenol. 2-Polyprenylphenol + CO2 <=> 4-Hydroxy-3-polyprenylbenzoate (R04985, EC 4.1.1.98). Catalysed by 4-hydroxy-3-polyprenylbenzoate decarboxylase: J7W19_14570; flavin prenyltransferase: J7W19_14555.
Step 4: 2-Polyprenylphenol => 2-Polyprenyl-6-hydroxyphenol. Reaction R08768.
Step 5: 2-Polyprenyl-6-hydroxyphenol => 2-Polyprenyl-6-methoxyphenol. 2-Polyprenyl-6-hydroxyphenol + S-Adenosyl-L-methionine <=> 2-Polyprenyl-6-methoxyphenol + S-Adenosyl-L-homocysteine (R08769, EC 2.1.1.222). Catalysed by 2-polyprenyl-6-hydroxyphenyl methylase / 3-demethylubiquinone-9 3-methyltransferase: ubiG (J7W19_03215).
Step 6: 2-Polyprenyl-6-methoxyphenol => 2-Methoxy-6-all-trans-polyprenyl-1,4-benzoquinol. Reaction R12658.
Step 7: 2-Methoxy-6-all-trans-polyprenyl-1,4-benzoquinol => 5-Methoxy-2-methyl-3-(all-trans-polyprenyl)benzene-1,4-diol. S-Adenosyl-L-methionine + 2-Methoxy-6-all-trans-polyprenyl-1,4-benzoquinol <=> S-Adenosyl-L-homocysteine + 5-Methoxy-2-methyl-3-(all-trans-polyprenyl)benzene-1,4-diol (R09737, EC 2.1.1.201). Catalysed by demethylmenaquinone methyltransferase / 2-methoxy-6-polyprenyl-1,4-benzoquinol methylase: J7W19_14440.
Step 8: 5-Methoxy-2-methyl-3-(all-trans-polyprenyl)benzene-1,4-diol => 3-Demethylubiquinol. Reaction R12067.
Step 9: 3-Demethylubiquinol => Ubiquinol. S-Adenosyl-L-methionine + 3-Demethylubiquinol <=> S-Adenosyl-L-homocysteine + Ubiquinol (R12657, EC 2.1.1.64). Catalysed by 2-polyprenyl-6-hydroxyphenyl methylase / 3-demethylubiquinone-9 3-methyltransferase: ubiG.

## Pantothenate biosynthesis, valine/L-aspartate => pantothenate (module M00119, partly present)
Step 1: L-Valine <=> 3-Methyl-2-oxobutanoic acid. L-Valine + 2-Oxoglutarate <=> 3-Methyl-2-oxobutanoic acid + L-Glutamate (R01214, EC 2.6.1.42). Catalysed by branched-chain amino acid aminotransferase: J7W19_01950, J7W19_05225, J7W19_23155.
Step 2: 3-Methyl-2-oxobutanoic acid => 2-Dehydropantoate. 5,10-Methylenetetrahydrofolate + 3-Methyl-2-oxobutanoic acid + H2O <=> Tetrahydrofolate + 2-Dehydropantoate (R01226, EC 2.1.2.11). Catalysed by 3-methyl-2-oxobutanoate hydroxymethyltransferase: panB (J7W19_09015).
Step 3: 2-Dehydropantoate => (R)-Pantoate. Reaction R02472.
Step 4: New starting compound: L-Aspartate => beta-Alanine. L-Aspartate <=> beta-Alanine + CO2 (R00489, EC 4.1.1.11). Catalysed by aspartate 1-decarboxylase: J7W19_13280, J7W19_28725.
Step 5: (R)-Pantoate + beta-Alanine => Pantothenate. ATP + (R)-Pantoate + beta-Alanine <=> AMP + Diphosphate + Pantothenate (R02473, EC 6.3.2.1). Catalysed by pantoate--beta-alanine ligase: J7W19_18100.

## Molybdenum cofactor biosynthesis, GTP => molybdenum cofactor (module M00880, partly present)
Step 1: GTP => (8S)-3',8-Cyclo-7,8-dihydroguanosine 5'-triphosphate. GTP + S-Adenosyl-L-methionine + Reduced acceptor <=> (8S)-3',8-Cyclo-7,8-dihydroguanosine 5'-triphosphate + 5'-Deoxyadenosine + L-Methionine + Acceptor (R09394, EC 4.1.99.22). Catalysed by GTP 3',8-cyclase: moaA (J7W19_07000), J7W19_29460.
Step 2: (8S)-3',8-Cyclo-7,8-dihydroguanosine 5'-triphosphate => Precursor Z. (8S)-3',8-Cyclo-7,8-dihydroguanosine 5'-triphosphate + H2O <=> Precursor Z + Diphosphate (R11372, EC 4.6.1.17). Catalysed by cyclic pyranopterin monophosphate synthase: moaC (J7W19_13105).
Step 3: Precursor Z => Molybdopterin. Precursor Z + 2 Thiocarboxy-[sulfur-carrier protein] <=> Molybdopterin + 2 Sulfur-carrier protein (R09395, EC 2.8.1.12). Catalysed by molybdopterin synthase catalytic subunit: J7W19_21490.
Step 4: Molybdopterin => Adenylated molybdopterin. Reaction R09726.
Step 5: Adenylated molybdopterin => Molybdoenzyme molybdenum cofactor. Adenylated molybdopterin + Molybdate <=> Molybdoenzyme molybdenum cofactor + AMP + H2O (R09735, EC 2.10.1.1). Catalysed by molybdopterin molybdotransferase: J7W19_13110, J7W19_15730.

## C1-unit interconversion, prokaryotes (module M00140, partly present)
Step 1: Tetrahydrofolate => 5,10-Methylenetetrahydrofolate. 5,10-Methylenetetrahydrofolate + Glycine + H2O <=> Tetrahydrofolate + L-Serine (R00945, EC 2.1.2.1). Catalysed by glycine hydroxymethyltransferase: J7W19_22225, J7W19_22760.
Step 2: 5,10-Methylenetetrahydrofolate <=> 5,10-Methenyltetrahydrofolate. 5,10-Methylenetetrahydrofolate + NADP+ <=> 5,10-Methenyltetrahydrofolate + NADPH (R01220, EC 1.5.1.5). Catalysed by methylenetetrahydrofolate dehydrogenase (NADP+) / methenyltetrahydrofolate cyclohydrolase: J7W19_19740.
Step 3: 5,10-Methenyltetrahydrofolate <=> 10-Formyltetrahydrofolate. 5,10-Methenyltetrahydrofolate + H2O <=> 10-Formyltetrahydrofolate + H+ (R01655, EC 3.5.4.9). Catalysed by methylenetetrahydrofolate dehydrogenase (NADP+) / methenyltetrahydrofolate cyclohydrolase: J7W19_19740.
Step 4: 10-Formyltetrahydrofolate => Tetrahydrofolate. Reaction R00943.

## Further reactions
  Cobalt-sirohydrochlorin => Cobalt-factor III. Cobalt-sirohydrochlorin + S-Adenosyl-L-methionine <=> Cobalt-factor III + S-Adenosyl-L-homocysteine (R05808, EC 2.1.1.151). Catalysed by precorrin-2 C20-methyltransferase / precorrin-3B C17-methyltransferase: J7W19_28805.
  Cobalt-precorrin 4 => Cobalt-precorrin 5A. Cobalt-precorrin 4 + S-Adenosyl-L-methionine <=> Cobalt-precorrin 5A + S-Adenosyl-L-homocysteine (R05810, EC 2.1.1.271). Catalysed by precorrin-4/cobalt-precorrin-4 C11-methyltransferase: cobM.
  Cobalt-precorrin 5B => Cobalt-precorrin 6. Cobalt-precorrin 5B + S-Adenosyl-L-methionine <=> Cobalt-precorrin 6 + S-Adenosyl-L-homocysteine (R07773, EC 2.1.1.195). Catalysed by cobalt-precorrin-5B (C1)-methyltransferase: J7W19_28790.
  Cobalt-precorrin 6 => Cobalt-dihydro-precorrin 6. Cobalt-precorrin 6 + NADH + H+ <=> Cobalt-dihydro-precorrin 6 + NAD+ (R05812, EC 1.3.1.106). Catalysed by precorrin-6A/cobalt-precorrin-6A reductase: J7W19_28795.
  Cobalt-dihydro-precorrin 6 => Cobalt-precorrin 7. Cobalt-dihydro-precorrin 6 + S-Adenosyl-L-methionine <=> Cobalt-precorrin 7 + S-Adenosyl-L-homocysteine + CO2 (R07774, EC 2.1.1.196). Catalysed by precorrin-6B C5,15-methyltransferase / cobalt-precorrin-6B C5,C15-methyltransferase: cbiE.
  Cobalt-precorrin 7 => Cobalt-precorrin 8. Cobalt-precorrin 7 + S-Adenosyl-L-methionine <=> Cobalt-precorrin 8 + S-Adenosyl-L-homocysteine (R07775, EC 2.1.1.289). Catalysed by precorrin-6B C5,15-methyltransferase / cobalt-precorrin-6B C5,C15-methyltransferase: cbiE.
  Cobalt-precorrin 8 <=> Cobyrinate (R05814, EC 5.4.99.60). Catalysed by precorrin-8X/cobalt-precorrin-8 methylmutase: J7W19_28810.
  Cobyrinate => Cob(II)yrinate a,c diamide. Cobyrinate + 2 L-Glutamine + 2 ATP + 2 H2O <=> Cob(II)yrinate a,c diamide + 2 L-Glutamate + 2 ADP + 2 Orthophosphate (R05815, EC 6.3.5.11). Catalysed by cobyrinic acid a,c-diamide synthase: J7W19_07155.
  Demethylmenaquinol => Menaquinol. Demethylmenaquinol + S-Adenosyl-L-methionine <=> Menaquinol + S-Adenosyl-L-homocysteine (R09736, EC 2.1.1.163). Catalysed by demethylmenaquinone methyltransferase / 2-methoxy-6-polyprenyl-1,4-benzoquinol methylase: J7W19_14440.
  D-Fructose 6-phosphate => D-Mannose 6-phosphate. D-Mannose 6-phosphate <=> D-Fructose 6-phosphate (R00772, EC 5.3.1.8). Catalysed by mannose-6-phosphate isomerase: manA (J7W19_12285).
  D-Mannose 1-phosphate => GDP-mannose. GTP + D-Mannose 1-phosphate <=> Diphosphate + GDP-mannose (R00885, EC 2.7.7.13). Catalysed by mannose-1-phosphate guanylyltransferase: J7W19_12160, J7W19_12350.
  GDP-mannose <=> GDP-L-galactose (R00889, EC 5.1.3.18). Catalysed by GDP-D-mannose 3', 5'-epimerase: J7W19_00400.
  D-Glucose 1-phosphate => UDP-glucose. UTP + D-Glucose 1-phosphate <=> Diphosphate + UDP-glucose (R00289, EC 2.7.7.9). Catalysed by UTP--glucose-1-phosphate uridylyltransferase: galU (J7W19_13115).
  UDP-glucose => UDP-glucuronate. UDP-glucose + H2O + 2 NAD+ <=> UDP-glucuronate + 2 NADH + 2 H+ (R00286, EC 1.1.1.22). Catalysed by UDPglucose 6-dehydrogenase: J7W19_12410, J7W19_31425.
  2-Oxo-3-hydroxy-4-phosphobutanoate <=> O-Phospho-4-hydroxy-L-threonine. O-Phospho-4-hydroxy-L-threonine + 2-Oxoglutarate <=> 2-Oxo-3-hydroxy-4-phosphobutanoate + L-Glutamate (R05085, EC 2.6.1.52). Catalysed by phosphoserine aminotransferase: serC (J7W19_19345), serC (J7W19_29570), J7W19_30345.
  Pyridoxine phosphate => Pyridoxal phosphate. Pyridoxine phosphate + Oxygen <=> Hydrogen peroxide + Pyridoxal phosphate (R00278, EC 1.4.3.5). Catalysed by pyridoxamine 5'-phosphate oxidase: pdxH (J7W19_19475).
  (2S)-2-Phospholactate => (2S)-Lactyl-2-diphospho-5'-guanosine. (2S)-2-Phospholactate + GTP <=> (2S)-Lactyl-2-diphospho-5'-guanosine + Diphosphate (R09397, EC 2.7.7.68). Catalysed by 2-phospho-L-lactate/phosphoenolpyruvate guanylyltransferase: cofC (J7W19_23340).
  (2S)-Lactyl-2-diphospho-5'-guanosine + 7,8-Didemethyl-8-hydroxy-5-deazariboflavin => Coenzyme F420-0. 7,8-Didemethyl-8-hydroxy-5-deazariboflavin + (2S)-Lactyl-2-diphospho-5'-guanosine <=> Coenzyme F420-0 + GMP (R09398, EC 2.7.8.28). Catalysed by LPPG:FO 2-phospho-L-lactate transferase: J7W19_12335.
  3-Aminopropanal => beta-Alanine. 3-Aminopropanal + NAD+ + H2O <=> beta-Alanine + NADH + H+ (R00904, EC 1.2.1.3). Catalysed by aldehyde dehydrogenase (NAD+): J7W19_06380, J7W19_17925, J7W19_20225.
  8-Amino-7-(carboxyamino)nonanoate => Dethiobiotin. 8-Amino-7-(carboxyamino)nonanoate + ATP <=> Dethiobiotin + ADP + Orthophosphate (R12934, EC 6.3.3.3). Catalysed by dethiobiotin synthetase: bioD.
  L-Glutamate => gamma-L-Glutamyl-L-cysteine. ATP + L-Glutamate + L-Cysteine <=> ADP + Orthophosphate + gamma-L-Glutamyl-L-cysteine (R00894, EC 6.3.2.2). Catalysed by glutamate---cysteine ligase: egtA (J7W19_29445).
  D-Ribose 5-phosphate + D-Glyceraldehyde 3-phosphate + L-Glutamine => Pyridoxal phosphate. D-Ribose 5-phosphate + D-Glyceraldehyde 3-phosphate + L-Glutamine <=> Pyridoxal phosphate + L-Glutamate + 3 H2O + Orthophosphate (R10089, EC 4.3.3.6). Catalysed by pyridoxal 5'-phosphate synthase pdxS subunit: pdxS (J7W19_05110); pyridoxal 5'-phosphate synthase pdxT subunit: pdxT (J7W19_05105).
  Chorismate => 4-Amino-4-deoxychorismate. Chorismate + L-Glutamine <=> 4-Amino-4-deoxychorismate + L-Glutamate (R01716, EC 2.6.1.85). Catalysed by para-aminobenzoate synthetase component II: J7W19_15880; para-aminobenzoate synthetase component I: J7W19_05230; para-aminobenzoate synthetase: pabB (J7W19_29990).
  Phylloquinone => Phylloquinol. Phylloquinone + NADH + H+ <=> Phylloquinol + NAD+ (R03816, EC 1.6.5.2). Catalysed by NAD(P)H dehydrogenase (quinone): J7W19_03895; NAD(P)H dehydrogenase (quinone): J7W19_23440, wrbA (J7W19_24640); NAD(P)H dehydrogenase (quinone): J7W19_07350.
  Heme => Heme O. Heme + H2O + trans,trans-Farnesyl diphosphate <=> Heme O + Diphosphate (R07411, EC 2.5.1.141). Catalysed by heme o synthase: J7W19_07475.
  Heme O => Heme A. Heme O + H2O + 2 Acceptor <=> Heme A + 2 Reduced acceptor (R07412, EC 1.17.99.9). Catalysed by heme a synthase: J7W19_00785, J7W19_07465.
  GTP => 7,8-Dihydroneopterin 3'-triphosphate. GTP + H2O <=> 7,8-Dihydroneopterin 3'-triphosphate + Formate (R00424, EC 3.5.4.16). Catalysed by GTP cyclohydrolase IA: folE.
  4-Methyl-5-(2-phosphooxyethyl)thiazole + 4-Amino-5-hydroxymethyl-2-methylpyrimidine diphosphate => Thiamin monophosphate. 4-Amino-5-hydroxymethyl-2-methylpyrimidine diphosphate + 4-Methyl-5-(2-phosphooxyethyl)thiazole <=> Diphosphate + Thiamin monophosphate (R03223, EC 2.5.1.3). Catalysed by thiamine-phosphate pyrophosphorylase: J7W19_08285.
  Menaquinone => Menaquinol. Menaquinone + H+ + NADH <=> Menaquinol + NAD+ (R02964, EC 1.6.5.2). Catalysed by NAD(P)H dehydrogenase (quinone): J7W19_03895; NAD(P)H dehydrogenase (quinone): J7W19_23440, wrbA; NAD(P)H dehydrogenase (quinone): J7W19_07350.
  NAD+ => NADP+. ATP + NAD+ <=> ADP + NADP+ (R00104, EC 2.7.1.23). Catalysed by NAD+ kinase: J7W19_06755.
  Dihydrofolate <=> Folate. Dihydrofolate + NAD+ <=> Folate + NADH + H+ (R02235, EC 1.5.1.3). Catalysed by dihydrofolate reductase: J7W19_25430.
  Folate => Tetrahydrofolate. Tetrahydrofolate + 2 NAD+ <=> Folate + 2 NADH + 2 H+ (R00937, EC 1.5.1.3). Catalysed by dihydrofolate reductase: J7W19_25430.
  Tetrahydrofolate <=> THF-L-glutamate. ATP + Tetrahydrofolate + L-Glutamate <=> ADP + Orthophosphate + THF-L-glutamate (R00942, EC 6.3.2.17). Catalysed by dihydrofolate synthase / folylpolyglutamate synthase: J7W19_10590.
  Folate => Tetrahydrofolate. Tetrahydrofolate + 2 NADP+ <=> Folate + 2 NADPH + 2 H+ (R00940, EC 1.5.1.3). Catalysed by dihydrofolate reductase: J7W19_25430.
  Dihydrofolate <=> Folate. Dihydrofolate + NADP+ <=> Folate + NADPH + H+ (R02236, EC 1.5.1.3). Catalysed by dihydrofolate reductase: J7W19_25430.
  4-Amino-5-hydroxymethyl-2-methylpyrimidine => 4-Amino-2-methyl-5-(phosphooxymethyl)pyrimidine. ATP + 4-Amino-5-hydroxymethyl-2-methylpyrimidine <=> ADP + 4-Amino-2-methyl-5-(phosphooxymethyl)pyrimidine (R03471, EC 2.7.1.49). Catalysed by hydroxymethylpyrimidine/phosphomethylpyrimidine kinase: thiD.
  Enzyme N6-(dihydrolipoyl)lysine <=> Enzyme N6-(lipoyl)lysine. Enzyme N6-(dihydrolipoyl)lysine + NAD+ <=> Enzyme N6-(lipoyl)lysine + NADH + H+ (R07618, EC 1.8.1.4). Catalysed by dihydrolipoyl dehydrogenase: lpdA (J7W19_08655), lpdA (J7W19_25165).
  L-Methionine => S-Adenosyl-L-methionine. Orthophosphate + Diphosphate + S-Adenosyl-L-methionine <=> ATP + L-Methionine + H2O (R00177, EC 2.5.1.6). Catalysed by S-adenosylmethionine synthetase: metK (J7W19_04880).
  Nicotinamide => Nicotinate. Nicotinamide + H2O <=> Nicotinate + Ammonia (R01268, EC 3.5.1.19). Catalysed by nicotinamidase/pyrazinamidase: J7W19_11840.
  Nicotinate => Nicotinate D-ribonucleotide. Nicotinate D-ribonucleotide + Diphosphate + ADP + Orthophosphate <=> Nicotinate + 5-Phospho-alpha-D-ribose 1-diphosphate + ATP + H2O + H+ (R01724, EC 6.3.4.21). Catalysed by nicotinate phosphoribosyltransferase: J7W19_11835.
  Cob(I)alamin => Cobamide coenzyme. ATP + Cob(I)alamin <=> Triphosphate + Cobamide coenzyme (R01492, EC 2.5.1.17). Catalysed by cob(I)alamin adenosyltransferase: J7W19_22305; cob(I)alamin adenosyltransferase: cobO.
  3-(4-Hydroxyphenyl)pyruvate => Homogentisate. 3-(4-Hydroxyphenyl)pyruvate + Oxygen <=> Homogentisate + CO2 (R02521, EC 1.13.11.27). Catalysed by 4-hydroxyphenylpyruvate dioxygenase: hppD (J7W19_11875).
  L-Cysteine => [Enzyme]-S-sulfanylcysteine. [Enzyme]-cysteine + L-Cysteine <=> [Enzyme]-S-sulfanylcysteine + L-Alanine (R07460, EC 2.8.1.7). Catalysed by cysteine desulfurase: J7W19_08555, J7W19_22835.
  Octanoic acid => [Lipoyl-carrier protein E2]-N6-octanoyl-L-lysine. ATP + Octanoic acid + Lipoyl-carrier protein E2 <=> [Lipoyl-carrier protein E2]-N6-octanoyl-L-lysine + AMP + Diphosphate (R12429, EC 6.3.1.20). Catalysed by lipoate---protein ligase: J7W19_26295.
  7,8-Dihydrobiopterin => Tetrahydrobiopterin. Tetrahydrobiopterin + NADP+ <=> 7,8-Dihydrobiopterin + NADPH + H+ (R11765, EC 1.5.1.3). Catalysed by dihydrofolate reductase: J7W19_25430.
  THF-polyglutamate <=> THF-polyglutamate. ATP + THF-polyglutamate(n) + L-Glutamate <=> ADP + Orthophosphate + THF-polyglutamate(n+1) (R04241, EC 6.3.2.17). Catalysed by dihydrofolate synthase / folylpolyglutamate synthase: J7W19_10590.

## Modules complete in this genome
  Tetrahydrofolate biosynthesis, GTP => THF (M00126)
  Adenine ribonucleotide biosynthesis, IMP => ADP,ATP (M00049)
  Pyrimidine ribonucleotide biosynthesis, UMP => UDP/UTP,CDP/CTP (M00052)
  NAD biosynthesis, aspartate => quinolinate => NAD (M00115)
  Coenzyme A biosynthesis, pantothenate => CoA (M00120)
  Heme biosynthesis, plants and bacteria, glutamate => heme (M00121)
  Biotin biosynthesis, pimeloyl-ACP/CoA => biotin (M00123)
  Siroheme biosynthesis, glutamyl-tRNA => siroheme (M00846)
  Lipoic acid biosynthesis, plants and bacteria, octanoyl-ACP => dihydrolipoyl-E2/H (M00881)
  Heme biosynthesis, bacteria, glutamyl-tRNA => coproporphyrin III => heme (M00926)
  Pyridoxal phosphate biosynthesis, R5P + glyceraldehyde-3P + glutamine => pyridoxal-P (M00916)
  Menaquinone biosynthesis, futalosine pathway (M00930)
